One subsystem of 1382922.3 (emmamglass/PATHGENN), a genome-scale metabolic model of Helicobacter pylori oki128: 9 reactions and 5 genes.
The model file names no subsystems; reactions are grouped by the subsystem or pathway that their identifiers have in BiGG, VMH, KEGG or MetaCyc, so a group may be only a fragment of its pathway.
The model names genes by KEGG entries, such as hpyo:HPOK113_0846. These are probably homologs, not this organism's own genes.

- Cadaverine + S-Adenosylmethioninamine ⇌ Aminopropylcadaverine + H+ + 5-Methylthioadenosine in the cytosol. S-adenosylmethioninamine:cadaverine 3-aminopropyltransferase (EC 2.5.1.16), encoded by hpyo:HPOK113_0846.
- R-S-Glutathione + H2O ⇌ R-S-Cysteinylglycine + L-Glutamate in the cytosol. (5-Glutamyl)-peptide:amino-acid 5-glutamyltransferase (EC 2.3.2.2), encoded by hpf:HPF30_0271.
- H2O + GSH ⇌ L-Glutamate + Cys-Gly in the cytosol. Glutathione Gamma-Glutamylaminopeptidase (EC 2.3.2.2, 3.4.19.13), encoded by hpf:HPF30_0271.
- Cys-Gly + H2O ⇌ L-Cysteine + Glycine in the cytosol. L-cysteinylglycine dipeptidase (EC 3.4.11.1, 3.4.11.2, 3.4.11.23), encoded by hpyd:HPOKI128_02705.
- R-S-Cysteinylglycine + H2O ⇌ Glycine + R-S-Alanine in the cytosol. Cytosol Aminopeptidase (EC 3.4.11.1, 3.4.11.2, 3.4.11.23), encoded by hpyd:HPOKI128_02705.
- L-Amino acid + GSH ⇌ (5-L-Glutamyl)-L-amino acid + Cys-Gly in the cytosol. Glutathione:L-Amino-Acid 5-Glutamyltransferase (EC 2.3.2.2), encoded by hpf:HPF30_0271.
- NADP + Isocitrate → NADPH + CO2 + 2-Oxoglutarate in the cytosol. Isocitrate Dehydrogenase (Nadp+) (EC 1.1.1.42), encoded by hpyd:HPOKI128_06090.
- ATP + GSH + Spermidine → Glutathionylspermidine + ADP + Phosphate + H+ in the cytosol. gamma-L-Glutamyl-L-cysteinyl-glycine:spermidine ligase (ADP-forming) (EC 6.3.1.8, 6.3.1.9), encoded by zal:AZF00_15680.
- H2O + Glutathionylspermidine ⇌ GSH + Spermidine in the cytosol. gamma-L-Glutamyl-L-cysteinyl-glycine:spermidine amidase (EC 3.5.1.-, 3.5.1.78), encoded by zal:AZF00_15680.

Subsystem: Glutathione metabolism